One subsystem of GCA_000018045.1 (dienerlab/2026_strain_course), a genome-scale metabolic model of an organism or community that the file does not name: 7 reactions and 1 gene.

reaction | equation | compartment | EC | gene rule | PMID
1D-myo-Inositol 1-phosphate phosphohydrolase | H2O + Inositol 1-phosphate → Phosphate + L-Inositol | cytosol | 3.1.3.25 | CP000822_1_206 | -
1D-myo-Inositol 4-phosphate phosphohydrolase | H2O + Inositol 4-phosphate → Phosphate + L-Inositol | cytosol | 3.1.3.25 | CP000822_1_206 | -
1D-myo-Inositol 3-phosphate phosphohydrolase | H2O + Inositol 3-phosphate → Phosphate + L-Inositol | cytosol | 3.1.3.25 | CP000822_1_206 | -
myo-inositol-phosphate phosphohydrolase | H2O + myo-Inositol phosphate → Phosphate + L-Inositol | cytosol | 3.1.3.25 | CP000822_1_206 | -
RXN-10953 | H2O + L-myo-Inositol 5-phosphate → Phosphate + H+ + L-Inositol | cytosol | 3.1.3.25 | CP000822_1_206 | -
RXN-10949 | H2O + (1R,2R,3R,4R,5R,6S)-2,3,4,5,6-pentahydroxycyclohexyl phosphate → Phosphate + L-Inositol | cytosol | 3.1.3.25 | CP000822_1_206 | -
myo-Inositol Synthesis | H2O + D-glucose-6-phosphate → Phosphate + L-Inositol | cytosol | 3.1.3.25 | CP000822_1_206 | -

Subsystem: myo-inositol biosynthesis